Aminoacyl-tRNA biosynthesis in Fusobacterium nucleatum
Subsystem of 851.301 (emmamglass/Bacterial_Pathogens_GENRE_Database), a genome-scale metabolic model of Fusobacterium nucleatum. It holds 20 reactions and 32 genes.
The model file names no subsystems; reactions are grouped by the subsystem or pathway that their identifiers have in BiGG, VMH, KEGG or MetaCyc, so a group may be only a fragment of its pathway.
Identifiers like fhw:RN87_06380 are KEGG genes, often of other species, which seem to stand in for this genome's matching genes.

1. Alanine---Trna Ligase (rxn34556_c), EC 6.1.1.7
   L-Alanine + tRNA(Ala) + ATP <=> AMP + L-Alanyl-tRNA + PPi + H+  (cytosol)
   Genes: fhw:RN87_06380 or fhw:RN87_05625

2. L-Proline:tRNA(Pro) ligase (AMP-forming) (rxn06445_c), EC 6.1.1.15
   tRNA(Pro) + L-Proline + ATP <=> L-Prolyl-tRNA(Pro) + PPi + AMP + 2 H+  (cytosol)
   Genes: lfb:C1X05_10260 or fnc:HMPREF0946_01270 or arh:AHiyo8_14170

3. L-Cysteine:tRNA(Cys) ligase (AMP-forming) (rxn06435_c), EC 6.1.1.16
   tRNA(Cys) + L-Cysteine + ATP <=> L-Cysteinyl-tRNA(Cys) + PPi + AMP + H+  (cytosol)
   Genes: fhw:RN87_05510 or fnu:FN1579

4. Arginyl-tRNA synthetase (rxn30352_c), EC 6.1.1.19
   L-Arginine + tRNA(Arg) + ATP <=> L-Arginyl-tRNA + PPi + AMP + H+  (cytosol)
   Genes: fhw:RN87_05555

5. Glycine:tRNA(Gly) ligase (AMP-forming) (rxn35213_c), EC 6.1.1.14
   tRNA(Gly) + ATP + Glycine <=> Glycyl-tRNA(Gly) + PPi + AMP + H+  (cytosol)
   Genes: fhw:RN87_01620 or fhw:RN87_01615

6. Histidyl-tRNA synthetase (rxn30394_c), EC 6.1.1.21
   L-Histidine + tRNA(His) + ATP <=> L-Histidyl-tRNA(His) + PPi + AMP + H+  (cytosol)
   Genes: fhw:RN87_10140

7. L-Lysine:tRNALys ligase (AMP-forming) (rxn30164_c), EC 6.1.1.6
   L-Lysine + tRNA(Lys) + ATP <=> L-Lysyl-tRNA + PPi + AMP  (cytosol)
   Genes: ahk:NCTC10172_01115 or fpei:C4N17_07810

8. L-Tyrosine:tRNA(Tyr) ligase (AMP-forming) (rxn30167_c), EC 6.1.1.1
   tRNA(Tyr) + ATP + L-Tyrosine <=> L-Tyrosyl-tRNA(Tyr) + PPi + AMP + H+  (cytosol)
   Genes: mbc:MYB_02065 or fus:HMPREF0409_01902

9. L-Tryptophan -tRNA(Trp) ligase (AMP-forming) (rxn30443_c), EC 6.1.1.2
   tRNA(Trp) + ATP + L-Tryptophan <=> L-Tryptophanyl-tRNA(Trp) + PPi + AMP + H+  (cytosol)
   Genes: fnt:HMPREF0405_01875

10. Asparaginyl-Trna Synthetase, Miotchondrial (rxn30354_c), EC 6.1.1.22
   L-Asparagine + tRNA(Asn) + ATP <=> PPi + AMP + H+ + Asn-tRNA(Asn)  (cytosol)
   Genes: fhw:RN87_01925

11. Asp-tRNA(Asn):L-glutamine amido-ligase (ADP-forming) (rxn11595_c), EC 6.3.5.6
   Asn-tRNA(Asn) + ADP + Phosphate + L-Glutamate + 2 H+ <=> Asp-tRNA(Asn) + H2O + ATP + L-Glutamine  (cytosol)
   Genes: fnc:HMPREF0946_00238 or ere:EUBREC_1168 or fnt:HMPREF0405_01016 or fnt:HMPREF0405_01015

12. Glu-Trna(Gln):L-Glutamine Amido-Ligase(Adp-Forming) (rxn10534_c), EC 6.3.5.7
   Glu-tRNA(Gln) + H2O + ATP + L-Glutamine <=> Gln-tRNA(Gln) + ADP + Phosphate + L-Glutamate + H+  (cytosol)
   Genes: fnc:HMPREF0946_00238 or ere:EUBREC_1168 or fnt:HMPREF0405_01016 or fnt:HMPREF0405_01015

13. L-Phenylalanine:tRNA(Ala) ligase (AMP-forming) (rxn30163_c), EC 6.1.1.20
   tRNA(Phe) + ATP + L-Phenylalanine <=> L-Phenylalanyl-tRNA(Phe) + PPi + AMP + H+  (cytosol)
   Genes: fhw:RN87_02285 or fnt:HMPREF0405_01588

14. L-Valine:tRNAVal ligase (AMP-forming) (rxn35534_c), EC 6.1.1.9
   L-Valine + tRNA(Val) + ATP <=> L-Valyl-tRNA(Val) + PPi + AMP + H+  (cytosol)
   Genes: fhw:RN87_02760

15. Aspartyl-tRNA synthetase (rxn30161_c), EC 6.1.1.12, 6.1.1.23
   tRNA(Asp) + ATP + L-Aspartate <=> L-Aspartyl-tRNA(Asp) + PPi + AMP + H+  (cytosol)
   Genes: fhw:RN87_10135

16. Isoleucyl-tRNA synthetase (rxn30401_c), EC 6.1.1.5
   L-Isoleucine + tRNA(Ile) + ATP <=> L-Isoleucyl-tRNA(Ile) + PPi + AMP + H+  (cytosol)
   Genes: gxl:H845_2502 or fhw:RN87_01630

17. L-Leucine:tRNA(Leu) ligase (AMP-forming) (rxn30168_c), EC 6.1.1.4
   L-Leucine + tRNA(Leu) + ATP <=> L-Leucyl-tRNA + PPi + AMP + H+  (cytosol)
   Genes: fhw:RN87_04170

18. L-Serine:tRNA(Ser) ligase (AMP-forming) (rxn06446_c), EC 6.1.1.11
   tRNA(Ser) + ATP + L-Serine <=> L-Seryl-tRNA(Ser) + PPi + AMP + 2 H+  (cytosol)
   Genes: fnt:HMPREF0405_00009

19. L-Methionine:tRNAMet ligase (AMP-forming) (rxn30165_c), EC 6.1.1.10
   tRNA(Met) + ATP + L-Methionine <=> PPi + AMP + H+ + L-Methionyl-tRNA  (cytosol)
   Genes: fnt:HMPREF0405_00512 or mln:A9174_32395

20. L-Threonine:tRNA(Thr) ligase (AMP-forming) (rxn30166_c), EC 6.1.1.3
   tRNA(Thr) + ATP + L-Threonine <=> L-Threonyl-tRNA(Thr) + PPi + AMP + 2 H+  (cytosol)
   Genes: fhw:RN87_06055